Organism: Bos taurus
Category: Metabolite Pathway / Metabolic
Propagated by homology from SMP0034837

## Description
A triglyceride (TG, triacylglycerol, TAG, or triacylglyceride) is an ester derived from glycerol and three fatty acids. Triglycerides are the main constituents of body fat in humans and other animals, as well as vegetable fat. They are also present in the blood to enable the bidirectional transference of adipose fat and blood glucose from the liver, and are a major component of human skin oils. (Wikipedia) De novo biosynthesis of triglycerides is also known as the phosphatidic acid pathway, and it is mainly associated with the liver and adipose tissue. All membrane-localized enzymes are coloured dark green in the image. First, dihydroxyacetone phosphate (or glycerone phosphate) from glycolysis is used by the cytosolic enzyme glycerol-3-phosphate dehydrogenase [NAD(+)] to synthesize sn-glycerol 3-phosphate. Second, the mitochondrial outer membrane enzyme glycerol-3-phosphate acyltransferase esterifies an acyl-group to the sn-1 position of sn-glycerol 3-phosphate to form 1-acyl-sn-glycerol 3-phosphate (lysophosphatidic acid or LPA). The next three steps are localized to the endoplasmic reticulum membrane. The enzyme 1-acyl-sn-glycerol-3-phosphate acyltransferase converts LPA into phosphatidic acid (1,2-diacyl-sn-glycerol 3-phosphate) by esterifying an acyl-group to the sn-2 position of the glycerol backbone. Next, magnesium-dependent phosphatidate phosphatase catalyzes the conversion of phosphatidic acid into diacylglycerol. Last, the enzyme diacylglycerol O-acyltransferase synthesizes triacylglycerol from diacylglycerol and a fatty acyl-CoA.

## Reactions among these elements
1. Dihydroxyacetone phosphate + NADH => Glycerol 3-phosphate + NAD; enzyme: Glycerol-3-phosphate dehydrogenase [NAD(+)], cytoplasmic (GPD1)
2. Eicosadienoyl-CoA + Glycerol 3-phosphate => Coenzyme A + LysoPA(20:2(11Z,14Z)/0:0); enzyme: Glycerol-3-phosphate acyltransferase (GNPAT)
3. LysoPA(20:2(11Z,14Z)/0:0) + Tetracosanoyl-CoA   => Coenzyme A + PA(20:2(11Z,14Z)/24:0); enzyme: 1-Acyl-sn-glycerol-3-phosphate acyltransferase (AGPAT1)
4. PA(20:2(11Z,14Z)/24:0) + Water => DG(20:2(11Z,14Z)/24:0/0:0) + Phosphate; enzyme: Phosphatidate phosphatase
5. DG(20:2(11Z,14Z)/24:0/0:0) + Eicosatetraenoyl-CoA => TG(20:2(11Z,14Z)/24:0/20:4(8Z,11Z,14Z,17Z)) + Coenzyme A; enzyme: Diacylglycerol O-acyltransferase

## Proteins
Glycerol-3-phosphate dehydrogenase [NAD(+)], cytoplasmic (GPD1, Q5EA88)

## Metabolites
Coenzyme A; DG(20:2(11Z,14Z)/24:0/0:0); Dihydroxyacetone phosphate; Eicosadienoyl-CoA; Eicosatetraenoyl-CoA; Glycerol 3-phosphate; Hydrogen Ion; LysoPA(20:2(11Z,14Z)/0:0); NAD; NADH; PA(20:2(11Z,14Z)/24:0); Phosphate; Tetracosanoyl-CoA  ; TG(20:2(11Z,14Z)/24:0/20:4(8Z,11Z,14Z,17Z)); Water

## References
PMID 16305752, PMID 16276094, PMID 11860120, PMID 19393038, PMID 11827942, PMID 12077321

Pathway: De Novo Triacylglycerol Biosynthesis TG(20:2(11Z,14Z)/24:0/20:4(8Z,11Z,14Z,17Z)) (SMP0160413)